Pathway: Biosynthesis of nucleotide sugars - Bacillus subtilis subsp. spizizenii W23
KEGG pathway bss01250
Organism: Bacillus subtilis subsp. spizizenii W23 (Prokaryotes > Bacteria > Bacilli > Bacillus)
The steps and any description are KEGG's general ones. This genome's genes are matched to them by orthology.
Class: Pathway map

UDP-MurNAc biosynthesis, Fru-6P => UDP-MurNAc (module M00995, complete in this genome):
Step 1: D-Fructose 6-phosphate => D-Glucosamine 6-phosphate. L-Glutamine + D-Fructose 6-phosphate <=> L-Glutamate + D-Glucosamine 6-phosphate (R00768, EC 2.6.1.16). Catalysed by glutamine---fructose-6-phosphate transaminase (isomerizing): glmS (BSUW23_00920).
Step 2: D-Glucosamine 6-phosphate => alpha-D-Glucosamine 1-phosphate. alpha-D-Glucosamine 1-phosphate <=> D-Glucosamine 6-phosphate (R02060, EC 5.4.2.10). Catalysed by phosphoglucosamine mutase: glmM (BSUW23_00915).
Step 3: alpha-D-Glucosamine 1-phosphate => N-Acetyl-alpha-D-glucosamine 1-phosphate. Acetyl-CoA + alpha-D-Glucosamine 1-phosphate <=> CoA + N-Acetyl-alpha-D-glucosamine 1-phosphate (R05332, EC 2.3.1.157). Catalysed by bifunctional UDP-N-acetylglucosamine pyrophosphorylase / glucosamine-1-phosphate N-acetyltransferase: gcaD (BSUW23_00260).
Step 4: N-Acetyl-alpha-D-glucosamine 1-phosphate => UDP-N-acetyl-alpha-D-glucosamine. UTP + N-Acetyl-alpha-D-glucosamine 1-phosphate <=> Diphosphate + UDP-N-acetyl-alpha-D-glucosamine (R00416, EC 2.7.7.23). Catalysed by bifunctional UDP-N-acetylglucosamine pyrophosphorylase / glucosamine-1-phosphate N-acetyltransferase: gcaD.
Step 5: UDP-N-acetyl-alpha-D-glucosamine => UDP-N-acetyl-3-(1-carboxyvinyl)-D-glucosamine. Phosphoenolpyruvate + UDP-N-acetyl-alpha-D-glucosamine <=> UDP-N-acetyl-3-(1-carboxyvinyl)-D-glucosamine + Orthophosphate (R00660, EC 2.5.1.7). Catalysed by UDP-N-acetylglucosamine 1-carboxyvinyltransferase: murAA (BSUW23_18135), murAB (BSUW23_18320).
Step 6: UDP-N-acetyl-3-(1-carboxyvinyl)-D-glucosamine => UDP-N-acetylmuramate. UDP-N-acetylmuramate + NAD+ <=> UDP-N-acetyl-3-(1-carboxyvinyl)-D-glucosamine + NADH + H+ (R03191, EC 1.3.1.98). Catalysed by UDP-N-acetylmuramate dehydrogenase: murB (BSUW23_07845). Alternatively: UDP-N-acetylmuramate + NADP+ <=> UDP-N-acetyl-3-(1-carboxyvinyl)-D-glucosamine + NADPH + H+ (R03192, EC 1.3.1.98). Catalysed by UDP-N-acetylmuramate dehydrogenase: murB.

dTDP-L-Rha biosynthesis, Glc-1P => dTDP-L-Rha (module M00793, complete in this genome):
Step 1: D-Glucose 1-phosphate => dTDP-glucose. dTTP + D-Glucose 1-phosphate <=> Diphosphate + dTDP-glucose (R02328, EC 2.7.7.24). Catalysed by glucose-1-phosphate thymidylyltransferase: spsI (BSUW23_18690).
Step 2: dTDP-glucose => dTDP-4-oxo-6-deoxy-D-glucose. dTDP-glucose <=> dTDP-4-oxo-6-deoxy-D-glucose + H2O (R06513, EC 4.2.1.46). Catalysed by dTDP-glucose 4,6-dehydratase: spsJ (BSUW23_18685).
Step 3: dTDP-4-oxo-6-deoxy-D-glucose <=> dTDP-4-dehydro-beta-L-rhamnose (R06514, EC 5.1.3.13). Catalysed by dTDP-4-dehydrorhamnose 3,5-epimerase: spsL (BSUW23_18675).
Step 4: dTDP-4-dehydro-beta-L-rhamnose => dTDP-L-rhamnose. dTDP-L-rhamnose + NADP+ <=> dTDP-4-dehydro-beta-L-rhamnose + NADPH + H+ (R02777, EC 1.1.1.133). Catalysed by dTDP-4-dehydrorhamnose reductase: spsK (BSUW23_18680).

UDP-Glc biosynthesis, Glc => UDP-Glc (module M00549, complete in this genome):
Step 1: alpha-D-Glucose => alpha-D-Glucose 6-phosphate. ATP + alpha-D-Glucose <=> ADP + alpha-D-Glucose 6-phosphate (R01786, EC 2.7.1.2). Catalysed by glucokinase: glcK (BSUW23_12315).
Step 2: alpha-D-Glucose 6-phosphate => D-Glucose 1-phosphate. D-Glucose 1-phosphate <=> alpha-D-Glucose 6-phosphate (R00959, EC 5.4.2.2). Catalysed by phosphoglucomutase: pgcA (BSUW23_04700).
Step 3: D-Glucose 1-phosphate => UDP-glucose. UTP + D-Glucose 1-phosphate <=> Diphosphate + UDP-glucose (R00289, EC 2.7.7.9). Catalysed by UTP--glucose-1-phosphate uridylyltransferase: yngB (BSUW23_09340), ytdA (BSUW23_14975), gtaB (BSUW23_17510).

UDP-Gal biosynthesis, Gal => UDP-Gal (module M00554, complete in this genome):
Step 1: alpha-D-Galactose => alpha-D-Galactose 1-phosphate. ATP + alpha-D-Galactose <=> ADP + alpha-D-Galactose 1-phosphate (R01092, EC 2.7.1.6). Catalysed by galactokinase: galK (BSUW23_18890).
Step 2: alpha-D-Galactose 1-phosphate => UDP-alpha-D-galactose. UDP-glucose + alpha-D-Galactose 1-phosphate <=> D-Glucose 1-phosphate + UDP-alpha-D-galactose (R00955, EC 2.7.7.12). Catalysed by UDPglucose--hexose-1-phosphate uridylyltransferase: galT (BSUW23_18885).

CDP-Abe biosynthesis, Glc-1P => CDP-Abe (module M01030, partly present):
Step 1: D-Glucose 1-phosphate => CDP-glucose. CTP + D-Glucose 1-phosphate <=> Diphosphate + CDP-glucose (R00956, EC 2.7.7.33). Catalysed by glucose-1-phosphate cytidylyltransferase: yfnH (BSUW23_03700).
Step 2: CDP-glucose => CDP-4-dehydro-6-deoxy-D-glucose. CDP-glucose <=> CDP-4-dehydro-6-deoxy-D-glucose + H2O (R02426, EC 4.2.1.45). Catalysed by CDP-glucose 4,6-dehydratase: yfnG (BSUW23_03705).
Step 3: CDP-4-dehydro-6-deoxy-D-glucose => CDP-4-dehydro-3,6-dideoxy-D-glucose. Reaction R03391 or R03392. No gene is listed for this step.
Step 4: CDP-4-dehydro-3,6-dideoxy-D-glucose => CDP-abequose. Reaction R08711. No gene is listed for this step.

Further reactions:
D-Fructose 6-phosphate <=> D-Mannose 6-phosphate. D-Mannose 6-phosphate <=> D-Fructose 6-phosphate (R00772, EC 5.3.1.8). Catalysed by mannose-6-phosphate isomerase: gmuF (BSUW23_03005), manA (BSUW23_06100), yvyI (BSUW23_17590).
UDP-glucose => UDP-glucuronate. UDP-glucose + H2O + 2 NAD+ <=> UDP-glucuronate + 2 NADH + 2 H+ (R00286, EC 1.1.1.22). Catalysed by UDPglucose 6-dehydrogenase: ytcA (BSUW23_14980), tuaD (BSUW23_17445), ywqF (BSUW23_17825).
UDP-N-acetyl-alpha-D-glucosamine <=> UDP-N-acetyl-D-mannosamine (R00420, EC 5.1.3.14). Catalysed by UDP-N-acetylglucosamine 2-epimerase (non-hydrolysing): mnaR (BSUW23_17490).
UDP-glucose <=> UDP-alpha-D-galactose (R00291, EC 5.1.3.2). Catalysed by UDP-glucose 4-epimerase: galE (BSUW23_19285).
D-Glucose 1-phosphate => ADP-glucose. ATP + D-Glucose 1-phosphate <=> Diphosphate + ADP-glucose (R00948, EC 2.7.7.27). Catalysed by glucose-1-phosphate adenylyltransferase: glgD (BSUW23_15030), glgC (BSUW23_15035).
alpha-D-Glucose 6-phosphate <=> D-Fructose 6-phosphate (R13199, EC 5.3.1.9). Catalysed by glucose-6-phosphate isomerase: pgi (BSUW23_15255).
D-Fructose => D-Fructose 6-phosphate. ATP + D-Fructose <=> ADP + D-Fructose 6-phosphate (R00760, EC 2.7.1.4). Catalysed by fructokinase: gmuE (BSUW23_03000), ydjE (BSUW23_03110).

Modules complete in this genome:
UDP-Glc biosynthesis, Glc => UDP-Glc (M00549)
UDP-Gal biosynthesis, Gal => UDP-Gal (M00554)
dTDP-L-Rha biosynthesis, Glc-1P => dTDP-L-Rha (M00793)
UDP-GlcNAc biosynthesis, prokaryotes, Fru-6P => UDP-GlcNAc (M00909)
UDP-MurNAc biosynthesis, Fru-6P => UDP-MurNAc (M00995)
